Folate biosynthesis in an organism or community that the file does not name
Subsystem of gapfilled_cpd00010_c0 (C-CoMP-STC/GEM-mit1002), a genome-scale metabolic model of an organism or community that the file does not name. It holds 17 reactions and 18 genes.
The model file names no subsystems; reactions are grouped by the subsystem or pathway that their identifiers have in BiGG, VMH, KEGG or MetaCyc, so a group may be only a fragment of its pathway.

- NADH + H+ + Dihydrobiopterin <-> NAD + Tetrahydrobiopterin in the cytosol. 5,6,7,8-tetrahydrobiopterin:NAD+ oxidoreductase (EC 1.5.1.34, 1.6.99.7), encoded by 826.
- NADPH + H+ + Dihydrobiopterin <-> NADP + Tetrahydrobiopterin in the cytosol. 5,6,7,8-tetrahydrobiopterin:NADP+ oxidoreductase (EC 1.5.1.34), encoded by 826.
- L-Glutamine + Chorismate <-> L-Glutamate + ADC in the cytosol. chorismate:L-glutamine aminotransferase (EC 2.6.1.85), encoded by 1929 or 423.
- ATP + L-Glutamate + Dihydropteroate -> ADP + Phosphate + H+ + Dihydrofolate in the cytosol. 7,8-dihydropteroate:L-glutamate ligase (ADP-forming) (EC 6.3.2.12, 6.3.2.17), encoded by 2442 and 2442.
- ATP + L-Glutamate + Tetrahydrofolate -> ADP + Phosphate + H+ + THF-L-glutamate in the cytosol. Tetrahydrofolate:L-glutamate gamma-ligase (ADP-forming) (EC 6.3.2.17), encoded by 2442.
- ADC -> Pyruvate + H+ + ABEE in the cytosol. 4-amino-4-deoxychorismate pyruvate-lyase (EC 4.1.3.38), encoded by 1667.
- ABEE + 2-Amino-4-hydroxy-6-hydroxymethyl-7-8-dihydropteridinediphosphate -> PPi + H+ + Dihydropteroate in the cytosol. 2-amino-4-hydroxy-6-hydroxymethyl-7,8-dihydropteridine-diphosphate:4-aminobenzoate 2-amino-4-hydroxydihydropteridine-6-methenyltransferase (EC 2.5.1.15), encoded by 3572 or 721 or 1789.
- ABEE + 6-hydroxymethyl dihydropterin <-> H2O + Dihydropteroate in the cytosol. 2-amino-4-hydroxy-6-hydroxymethyl-7,8-dihydropteridine:4-aminobenzoate 2-amino-4-hydroxydihydropteridine-6-methenyltransferase (EC 2.5.1.15), encoded by 3572 or 721 or 1789.
- H2O + GTP -> Formamidopyrimidine nucleoside triphosphate in the cytosol. GTP 8,9-hydrolase (EC 3.5.4.16), encoded by 3740 or 3636.
- H2O + Formamidopyrimidine nucleoside triphosphate <-> Formate + H+ + 2,5-Diaminopyrimidine nucleoside triphosphate in the cytosol. formamidopyrimidine nucleoside triphosphate amidohydrolase (EC 3.5.4.16), encoded by 3740 or 3636.
- 2,5-Diaminopyrimidine nucleoside triphosphate <-> 2,5-Diamino-6-(5'-triphosphoryl-3',4'-trihydroxy-2'-oxopentyl)- amino-4-oxopyrimidine in the cytosol. 2,5-Diaminopyrimidine nucleoside triphosphate mutase (EC 3.5.4.16), encoded by 3740 or 3636.
- 2,5-Diamino-6-(5'-triphosphoryl-3',4'-trihydroxy-2'-oxopentyl)- amino-4-oxopyrimidine -> H2O + 7,8-Dihydroneopterin 3'-triphosphate in the cytosol. 2-Amino-4-hydroxy-6-(erythro-1,2,3-trihydroxypropyl) dihydropteridine triphosphate hydrolase (EC 3.5.4.16), encoded by 3740 or 1893 or 3636.
- H2O + 7,8-Dihydroneopterin 3'-triphosphate -> PPi + 2 H+ + Dihydroneopterin phosphate in the cytosol. Dihydroneopterin triphosphate pyrophosphatase (EC 3.6.1.-, 3.6.1.67), encoded by 1290.
- 3 H2O + 7,8-Dihydroneopterin 3'-triphosphate -> 3 Phosphate + 3 H+ + Dihydroneopterin in the cytosol. 2-Amino-4-hydroxy-6-(erythro-1,2,3-trihydroxypropyl) dihydropteridine triphosphate phosphohydrolase (alkaline optimum) (EC 3.1.3.1), encoded by 2338 or 2948 or 2731 or 3489.
- Dihydroneopterin <-> Glycolaldehyde + 6-hydroxymethyl dihydropterin in the cytosol. 2-amino-4-hydroxy-6-(D-erythro-1,2,3-trihydroxypropyl)-7,8-dihydropteridine glycolaldehyde-lyase (EC 4.1.2.25), encoded by 720.
- ATP + 6-hydroxymethyl dihydropterin -> AMP + H+ + 2-Amino-4-hydroxy-6-hydroxymethyl-7-8-dihydropteridinediphosphate in the cytosol. ATP:2-amino-4-hydroxy-6-hydroxymethyl-7,8-dihydropteridine 6'-pyrophosphotransferase (EC 2.7.6.3), encoded by 3572 or 721.
- 2 NADP + Base Q <-> 2 NADPH + 3 H+ + 7-Cyano-7-deazaguanine in the cytosol. 7-aminomethyl-7-carbaguanine:NADP+ oxidoreductase (EC 1.7.1.13), encoded by 963.